One subsystem of Enterobacter-Hormaechei (paromita98/RECONSTRUCTION-OF-GENOME-SCALE-METABOLIC-MODEL), a genome-scale metabolic model of Enterobacter hormaechei: 8 reactions and 3 genes.

1. Trimethylaminoacetate:L-homosysteine S-methyltransferase, EC 2.1.1.5
   Homocysteine + BET -> L-Methionine + Dimethylglycine  (cytosol)

2. N,N-Dimethylglycine:oxygen oxidoreductase (demethylating), EC 1.5.3.10
   H2O + O2 + Dimethylglycine -> H2O2 + Formaldehyde + Sarcosine  (cytosol)

3. Sarcosine:oxygen oxidoreductase (demethylating), EC 1.5.3.1
   H2O + O2 + Sarcosine -> H2O2 + Glycine + Formaldehyde  (cytosol)
   Genes: NZ_CP035385_1_1680419_1679319

4. 5,10-Methylenetetrahydrofolate:glycine hydroxymethyltransferase, EC 2.1.2.1
   H2O + Glycine + 5-10-Methylenetetrahydrofolate <-> L-Serine + Tetrahydrofolate  (cytosol)
   Genes: NZ_CP035385_1_3491802_3490555

5. L-serine ammonia-lyase, EC 4.3.1.19, 4.2.1.16
   L-Serine -> Pyruvate + NH3  (cytosol)
   Genes: NZ_CP035385_1_4180690_4179704

6. L-Serine hydro-lyase (deaminating), EC 4.3.1.17, 4.2.1.13
   L-Serine <-> H2O + Dehydroalanine  (cytosol)
   Genes: NZ_CP035385_1_4180690_4179704

7. 2-Aminoacrylate aminohydrolase, EC 4.3.1.17, 4.2.1.13
   H2O + Dehydroalanine -> Pyruvate + NH3  (cytosol)
   Genes: NZ_CP035385_1_4180690_4179704

8. 5,10-methylenetetrahydromethanopterin:glycine hydroxymethyltransferase, EC 2.1.2.1
   L-Serine + H4MPT -> H2O + Glycine + 5,10-Methylenetetrahydromethanopterin  (cytosol)
   Genes: NZ_CP035385_1_3491802_3490555 Closed in the default model.

Subsystem: glycine betaine degradation I